Nitrogen metabolism in Nocardiopsis dassonvillei (strain ATCC 23218 / DSM 43111 / IMRU 509 / JCM 7437 / NCTC 10488)
Subsystem of Path2Models BMID000000141947, a genome-scale metabolic model of Nocardiopsis dassonvillei (strain ATCC 23218 / DSM 43111 / IMRU 509 / JCM 7437 / NCTC 10488). It holds 14 reactions and 21 genes.
The model assigns no subsystems; reactions are grouped by the KEGG pathway of their KEGG reaction, so a group may be only a fragment of its pathway. Arrows are two-way because the pipeline did not curate directions.

1. L-Glutamate:ammonia ligase (ADP-forming) (MNXR32767_i), EC 6.3.1.2
   H(+) + L-glutamine zwitterion + ADP + phosphate <=> NH4(+) + ATP + L-glutamate  (intracellular)
   Genes: Ndas_0924 or Ndas_0932 or Ndas_4418
   KEGG R00253

2. L-Glutamate:NADP+ oxidoreductase (transaminating) (MNXR31609_i), EC 1.4.1.13
   H(+) + 2-oxoglutarate + L-glutamine zwitterion + NADPH <=> NADP(+) + 2 L-glutamate  (intracellular)
   Genes: Ndas_3165 or Ndas_3166 or Ndas_0583 or Ndas_2044 or Ndas_3725 or Ndas_1642 or Ndas_4486
   KEGG R00114

3. L-glutamate:NAD+ oxidoreductase (transaminating) (MNXR31608_i), EC 1.4.1.14
   H(+) + NADH(2-) + 2-oxoglutarate + L-glutamine zwitterion <=> NAD(+) + 2 L-glutamate  (intracellular)
   Genes: Ndas_3165 or Ndas_3166 or Ndas_0583 or Ndas_2044 or Ndas_3725 or Ndas_1642 or Ndas_4486
   KEGG R00093

4. L-glutamate:NAD+ oxidoreductase (deaminating) (MNXR32818_i), EC 1.4.1.2, 1.4.1.3, 1.4.1.4
   H2O + NAD(+) + L-glutamate <=> H(+) + NADH(2-) + NH4(+) + 2-oxoglutarate  (intracellular)
   Genes: Ndas_3725 or Ndas_2044 or Ndas_0583 or Ndas_3165 or Ndas_3166
   KEGG R00243

5. L-Glutamate:NADP+ oxidoreductase (deaminating) (MNXR33333_i), EC 1.4.1.13, 1.4.1.2, 1.4.1.3, 1.4.1.4
   H2O + NADP(+) + L-glutamate <=> H(+) + NH4(+) + 2-oxoglutarate + NADPH  (intracellular)
   Genes: Ndas_2044 or Ndas_0583 or Ndas_3165 or Ndas_3166 or Ndas_3725
   KEGG R00248

6. NIRBD-RXN.c (MNXR55793_i), EC 1.6.6.-, 1.7.1.4
   5 H(+) + 3 NADH(2-) + nitrite <=> NH4(+) + 2 H2O + 3 NAD(+)  (intracellular)
   Genes: Ndas_2168 or Ndas_2176 or Ndas_2177
   KEGG R00787

7. nitrite:NAD+ oxidoreductase (MNXR10236_i), EC 1.17.3.2, 1.7.1.1, 1.7.1.2
   H(+) + NADH(2-) + nitrate <=> nitrite + H2O + NAD(+)  (intracellular)
   Genes: Ndas_2167 or Ndas_4426 or Ndas_4427 or Ndas_4428 or Ndas_4429
   KEGG R00794

8. nitrite:acceptor oxidoreductase (MNXR56726_i), EC 1.7.99.4
   nitrite + H2O + an oxidized electron acceptor <=> nitrate + AH2  (intracellular)
   Genes: Ndas_2167 or Ndas_4426 or Ndas_4427 or Ndas_4428 or Ndas_4429
   KEGG R00798

9. nitrite:ferredoxin oxidoreductase (MNXR7602_i), EC 1.7.7.2
   nitrite + 2 oxidized ferredoxin + H2O <=> 2 reduced ferredoxin + nitrate  (intracellular)
   Genes: Ndas_2167 or Ndas_4426 or Ndas_4427 or Ndas_4428 or Ndas_4429
   KEGG R00791

10. Ammonia:ferredoxin oxidoreductase (MNXR56716_i), EC 1.7.7.1
   7 H(+) + nitrite + 6 reduced ferredoxin <=> NH4(+) + 6 oxidized ferredoxin + 2 H2O  (intracellular)
   Genes: Ndas_2168 or Ndas_2176 or Ndas_2177
   KEGG R00790

11. Nitrite reductase (NAD(P)H) (MNXR55794_i), EC 1.7.1.4
   5 H(+) + nitrite + 3 NADPH <=> NH4(+) + 2 H2O + 3 NADP(+)  (intracellular)
   Genes: Ndas_2168 or Ndas_2176 or Ndas_2177
   KEGG R00789

12. nitrite:NADP+ oxidoreductase (MNXR6576_i), EC 1.7.1.1, 1.7.1.2, 1.7.1.3
   H(+) + nitrate + NADPH <=> nitrite + H2O + NADP(+)  (intracellular)
   Genes: Ndas_2167 or Ndas_4426 or Ndas_4427 or Ndas_4428 or Ndas_4429
   KEGG R00796

13. ammonia:ferricytochrome-c oxidoreductase (MNXR16264_i), EC 1.7.2.2
   6 H(+) + nitrite + 6 ferrocytochrome c <=> NH4(+) + 2 H2O + 6 ferricytochrome c  (intracellular)
   Genes: Ndas_2168 or Ndas_2176 or Ndas_2177
   KEGG R05712

14. carbonate hydro-lyase (carbon-dioxide-forming) (MNXR2856_i), EC 1.6.5.4, 4.2.1.1
   H(+) + bicarbonate <=> CO(2) + H2O  (intracellular)
   Genes: Ndas_2901 or Ndas_3304 or Ndas_4065
   KEGG R00132, R10092

Genes: Ndas_3165, Ndas_3166, Ndas_0583, Ndas_2044, Ndas_3725, Ndas_1642, Ndas_4486, Ndas_0924, Ndas_0932, Ndas_4418, Ndas_2167, Ndas_4426, Ndas_4427, Ndas_4428, Ndas_4429, Ndas_2168, Ndas_2176, Ndas_2177, Ndas_2901, Ndas_3304, Ndas_4065